Viral life cycle - HIV-1 - Saccharolobus islandicus HVE10/4
KEGG pathway sih03250
Organism: Saccharolobus islandicus HVE10/4 (Prokaryotes > Archaea > Thermoproteota > Saccharolobus)
Genes are placed on KEGG's reference pathway by orthology. The organism may not use every step.
Class: Genetic Information Processing > Information processing in viruses

## Genes
  SiH_1664: DNA-directed RNA polymerase subunit E, RpoE2 [K15171]
  SiH_1735: NusG antitermination factor [K15172]
  SiH_1257: AAA ATPase central domain protein [K12196]
